KEGG-1 (Salb-GEM): Folate biosynthesis
Organism: Streptomyces albus J1074
18 reactions and 20 genes.

1. GTP 7,8-8,9-dihydrolase (diphosphate-forming), EC 3.5.4.25
   3 H2O + GTP ⇌ Diphosphate + Formate + 2,5-Diamino-6-(5-phospho-D-ribosylamino)pyrimidin-4(3H)-one  (system)
   Genes: WP_003946985.1
   Note: Included by getKEGGModelFromOrganism (using HMMs)

2. formamidopyrimidine nucleoside triphosphate amidohydrolase, EC 3.5.4.16
   H2O + Formamidopyrimidine nucleoside triphosphate ⇌ Formate + 2,5-Diaminopyrimidine nucleoside triphosphate  (system)
   Genes: WP_003948942.1
   Note: Included by getKEGGModelFromOrganism (using HMMs)

3. 2,5-diaminopyrimidine nucleoside triphosphate mutase, EC 3.5.4.16
   2,5-Diaminopyrimidine nucleoside triphosphate ⇌ 2,5-Diamino-6-(5'-triphosphoryl-3',4'-trihydroxy-2'-oxopentyl)-amino-4-oxopyrimidine  (system)
   Genes: WP_003948942.1
   Note: Included by getKEGGModelFromOrganism (using HMMs). Spontaneous reaction

4. 2-amino-4-hydroxy-6-(erythro-1,2,3-trihydroxypropyl) dihydropteridine triphosphate hydrolase, EC 3.5.4.16
   H2O + 7,8-Dihydroneopterin 3'-triphosphate ⇌ 2,5-Diamino-6-(5'-triphosphoryl-3',4'-trihydroxy-2'-oxopentyl)-amino-4-oxopyrimidine  (system)
   Genes: WP_003948942.1
   Note: Included by getKEGGModelFromOrganism (using HMMs). Spontaneous reaction

5. GTP 8,9-hydrolase, EC 3.5.4.16
   H2O + GTP ⇌ Formamidopyrimidine nucleoside triphosphate  (system)
   Genes: WP_003948942.1
   Note: Included by getKEGGModelFromOrganism (using HMMs)

6. chorismate:L-glutamine aminotransferase, EC 2.6.1.85
   L-Glutamine + Chorismate → L-Glutamate + 4-Amino-4-deoxychorismate  (system)
   Genes: WP_003946525.1 or WP_015508158.1 or WP_003949344.1
   Note: Included by getKEGGModelFromOrganism (using HMMs)

7. Tetrahydrofolate:L-glutamate gamma-ligase (ADP-forming), EC 6.3.2.17
   ATP + L-Glutamate + Tetrahydrofolate ⇌ ADP + Orthophosphate + THF-L-glutamate  (system)
   Genes: WP_008411889.1
   Note: Included by getKEGGModelFromOrganism (using HMMs)

8. 7,8-dihydropteroate:L-glutamate ligase (ADP-forming), EC 6.3.2.12, 6.3.2.17
   ATP + L-Glutamate + Dihydropteroate ⇌ ADP + Orthophosphate + Dihydrofolate  (system)
   Genes: WP_008411889.1
   Note: Included by getKEGGModelFromOrganism (using HMMs)

9. tetrahydropteroyl-gamma-polyglutamate:L-glutamate gamma-ligase (ADP-forming), EC 6.3.2.17
   ATP + L-Glutamate + C03541(n) ⇌ ADP + Orthophosphate + C03541(n+1)  (system)
   Genes: WP_008411889.1
   Note: Included by getKEGGModelFromOrganism (using HMMs). With undefined stoichiometry reaction

10. 4-amino-4-deoxychorismate pyruvate-lyase, EC 4.1.3.38
   4-Amino-4-deoxychorismate → Pyruvate + 4-Aminobenzoate  (system)
   Genes: WP_015508158.1 or WP_003947083.1
   Note: Included by getKEGGModelFromOrganism (using HMMs)

11. 6-(hydroxymethyl)-7,8-dihydropterin:4-aminobenzoate 2-amino-4-hydroxydihydropteridine-6-methenyltransferase, EC 2.5.1.15
   4-Aminobenzoate + 6-(Hydroxymethyl)-7,8-dihydropterin ⇌ H2O + Dihydropteroate  (system)
   Genes: WP_003948937.1 or WP_003950679.1
   Note: Included by getKEGGModelFromOrganism (using HMMs)

12. (7,8-dihydropterin-6-yl)methyl diphosphate:4-aminobenzoate 2-amino-4-hydroxy-7,8-dihydropteridine-6-methenyltransferase, EC 2.5.1.15
   4-Aminobenzoate + 6-Hydroxymethyl-7,8-dihydropterin diphosphate ⇌ Diphosphate + Dihydropteroate  (system)
   Genes: WP_003948937.1 or WP_003950679.1
   Note: Included by getKEGGModelFromOrganism (using HMMs)

13. 7,8-dihydroneopterin-3'-triphosphate phosphohydrolase (alkaline optimum), EC 3.1.3.1
   3 H2O + 7,8-Dihydroneopterin 3'-triphosphate ⇌ 3 Orthophosphate + 7,8-Dihydroneopterin  (system)
   Genes: WP_003947564.1 or WP_015506929.1 or WP_015508227.1
   Note: Included by getKEGGModelFromOrganism (using HMMs)

14. 7,8-dihydroneopterin glycolaldehyde-lyase [6-(hydroxymethyl)-7,8-dihydropterin-forming], EC 4.1.2.25
   7,8-Dihydroneopterin ⇌ Glycolaldehyde + 6-(Hydroxymethyl)-7,8-dihydropterin  (system)
   Genes: WP_003948940.1 or WP_075986980.1
   Note: Included by getKEGGModelFromOrganism (using HMMs)

15. ATP:6-hydroxymethyl-7,8-dihydropterin 6'-diphosphotransferase, EC 2.7.6.3
   ATP + 6-(Hydroxymethyl)-7,8-dihydropterin ⇌ AMP + 6-Hydroxymethyl-7,8-dihydropterin diphosphate  (system)
   Genes: WP_003948937.1 or WP_003948940.1 or WP_075986980.1
   Note: Included by getKEGGModelFromOrganism (using HMMs)

16. GTP 3',8-cyclase [(8S)-3',8-cyclo-7,8-dihydroguanosine 5'-triphosphate-forming], EC 4.1.99.22
   S-Adenosyl-L-methionine + Reduced acceptor + GTP ⇌ Acceptor + L-Methionine + 5'-Deoxyadenosine + (8S)-3',8-Cyclo-7,8-dihydroguanosine 5'-triphosphate  (system)
   Genes: WP_010640417.1 or WP_010636974.1
   Note: Included by getKEGGModelFromOrganism (using HMMs)

17. (8S)-3',8-cyclo-7,8-dihydroguanosine 5'-triphosphate lyase (cyclic pyranopterin phosphate-forming), EC 4.6.1.17
   H2O + (8S)-3',8-Cyclo-7,8-dihydroguanosine 5'-triphosphate ⇌ Diphosphate + Precursor Z  (system)
   Genes: WP_003950228.1
   Note: Included by getKEGGModelFromOrganism (using HMMs)

18. adenylyl-molybdopterin:molybdate molybdate transferase (AMP-forming), EC 2.10.1.1
   Molybdate + Adenylated molybdopterin ⇌ H2O + AMP + Molybdoenzyme molybdenum cofactor  (system)
   Genes: WP_015507289.1 or WP_015507557.1 or WP_003952228.1
   Note: Included by getKEGGModelFromOrganism (using HMMs)